CoA synthesis in Escherichia coli MP021552 12
Subsystem of AGORA2 Escherichia coli MP021552 12, a genome-scale metabolic model of Escherichia coli MP021552 12, version 2.01. It holds 13 reactions and 11 genes.

- ATP + pantetheine <-> ADP + H+ + Pantetheine 4-phosphate in the cytosol. ATP:Pantothenate 4-Phosphotransferase (EC 2.7.1.33), encoded by 1116135.3.198_7.peg.
- ATP + H+ + Pantetheine 4-phosphate -> Dephospho-CoA + Diphosphate in the cytosol. Phosphopantetheine Adenylyltransferase (Ec 2.7.7.3), encoded by 1116135.3.4139_15.peg.
- ATP + Dephospho-CoA -> ADP + CoA + H+ in the cytosol. Dephospho Coenzyme A Kinase (EC 2.7.1.24), encoded by 1116135.3.83_12.peg.
- 2-Dehydropantoate <-> 3-methyl-2-oxobutanoate + formaldehyde in the cytosol. 2 dehydropantoate formaldehyde lyase 3 methyl 2 oxobutanoate forming, encoded by ECMP02155212_RS04665.
- 3-methyl-2-oxobutanoate + H2O + 5,10-Methylenetetrahydrofolate -> 2-Dehydropantoate + 5,6,7,8-Tetrahydrofolate in the cytosol. 3-methyl-2-oxobutanoate hydroxymethyltransferase (EC 2.1.2.11), encoded by 1116135.3.117.peg.
- 2-Dehydropantoate + H+ + NADPH -> NADP+ + (R)-Pantoate in the cytosol. 2-dehydropantoate 2-reductase (EC 1.1.1.169), encoded by 1116135.3.536.peg.
- beta-alanine + ATP + (R)-Pantoate -> AMP + H+ + (R)-Pantothenate + Diphosphate in the cytosol. pantothenate synthase (EC 6.3.2.1), encoded by 1116135.3.116.peg.
- ATP + (R)-Pantothenate -> D-4-Phosphopantothenate + ADP + H+ in the cytosol. Pantothenate Kinase (EC 2.7.1.33), encoded by 1116135.3.198_7.peg.
- D-4-Phosphopantothenate + ATP + L-cysteine -> N-((R)-4-Phosphopantothenoyl)-L-cysteine + AMP + H+ + Diphosphate in the cytosol. Phosphopantothenate-Cysteine Ligase (EC 6.3.2.-, 6.3.2.5), encoded by ECMP02155212_RS06465.
- N-((R)-4-Phosphopantothenoyl)-L-cysteine + H+ -> CO2 + Pantetheine 4-phosphate in the cytosol. Phosphopantothenoylcysteine Decarboxylase (EC 4.1.1.36), encoded by 1116135.3.4144.peg.
- D-4-Phosphopantothenate + CTP + L-cysteine -> N-((R)-4-Phosphopantothenoyl)-L-cysteine + CMP + H+ + Diphosphate in the cytosol. (R)-4-Phosphopantothenate:L-Cysteine Ligase Ec:6.3.2.5, encoded by 1116135.3.4144.peg.
- apoprotein + CoA -> acyl carrier protein + H+ + adenosine 3,5-bismonophosphate(4-) in the cytosol. acyl-carrier protein synthase (EC 2.7.8.7), encoded by ECMP02155212_RS11850.
- acyl carrier protein + H2O -> apoprotein + H+ + Pantetheine 4-phosphate in the cytosol. [acyl-carrier-protein] phosphodiesterase (EC 3.1.4.14), encoded by ECMP02155212_RS23090.

Genes: ECMP02155212_RS04665, ECMP02155212_RS11850, ECMP02155212_RS23090, 1116135.3.83_12.peg, 1116135.3.536.peg, 1116135.3.117.peg, 1116135.3.116.peg, 1116135.3.198_7.peg, 1116135.3.4144.peg, ECMP02155212_RS06465, 1116135.3.4139_15.peg